Phosphotransferase system (PTS) - Paenibacillus sp. IHB B 3084
KEGG pathway paih02060
Organism: Paenibacillus sp. IHB B 3084 (Prokaryotes > Bacteria > Bacilli > Paenibacillus)
Derived from the reference map by orthology, which does not show that the pathway is active here.
Class: Environmental Information Processing > Membrane transport

Interactions and regulation (reference wiring, genes placed by orthology):
  Key: -> activation, -| inhibition, => induced expression, =| repressed expression, --- binding, -+- dissociation, ..> indirect effect, -/- lost interaction, ... state change.
  ASL14_19500 [ptsI] -> ASL14_03475 [ptsH]/ASL14_19495 [ptsH]/ASL14_22350 [ptsH] (phosphorylation)
  ASL14_03475 [ptsH]/ASL14_19495 [ptsH]/ASL14_22350 [ptsH] -> ASL14_11345 [crr]/ASL14_21990 [crr]; ASL14_10425 [scrA]; ASL14_02830 [bglF] group (ASL14_02830 [bglF], ASL14_04740 [bglF], ASL14_08740 [bglF], ASL14_16610 [bglF], ASL14_17110 [bglF], ASL14_17130 [bglF], ASL14_17865 [bglF], ASL14_18280 [bglF], ASL14_20390 [bglF], ASL14_21975 [bglF], ASL14_24225 [bglF], ASL14_24850 [bglF]); the complex of ASL14_24520 [treB] + ASL14_11345 [crr]/ASL14_21990 [crr]; the complex of ASL14_03495 [celB] group (ASL14_03495 [celB], ASL14_12955 [celB], ASL14_17825 [celB], ASL14_22055 [celB]) + ASL14_03500 [celA] group (ASL14_03500 [celA], ASL14_12945 [celA], ASL14_17810 [celA], ASL14_22045 [celA]) + ASL14_03490 [celC] group (ASL14_03490 [celC], ASL14_12950 [celC], ASL14_17830 [celC], ASL14_22040 [celC]); ASL14_19525 [mtlA]; the complex of ASL14_08810 [manZ] + ASL14_08815 [manY] + ASL14_08825 [manXa]/ASL14_08820 [manX]; the complex of ASL14_19890 [ulaA] + ASL14_02805 [ulaB]; ASL14_12420 [manP] (phosphorylation)
  ASL14_11345 [crr]/ASL14_21990 [crr] is linked to D-Glucose 6-phosphate (relation type not given)
  The complex of ASL14_08810 [manZ] + ASL14_08815 [manY] + ASL14_08825 [manXa]/ASL14_08820 [manX] is linked to D-Mannose 6-phosphate (relation type not given)
  ASL14_11345 [crr]/ASL14_21990 [crr] is linked to Maltose 6'-phosphate/D-Glucose 6-phosphate (relation type not given)
  ASL14_02830 [bglF] group is linked to Arbutin 6-phosphate/Salicin 6-phosphate (relation type not given)
  ASL14_10425 [scrA] is linked to Sucrose 6-phosphate (relation type not given)
  ASL14_11345 [crr]/ASL14_21990 [crr] is linked to Arbutin 6-phosphate/Salicin 6-phosphate/6-Phospho-beta-D-glucosyl-(1,4)-D-glucose (relation type not given)
  ASL14_11345 [crr]/ASL14_21990 [crr] is linked to N-Acetylmuramic acid 6-phosphate (relation type not given)
  The complex of ASL14_24520 [treB] + ASL14_11345 [crr]/ASL14_21990 [crr] is linked to alpha,alpha'-Trehalose 6-phosphate (relation type not given)
  ASL14_12420 [manP] -> D-Mannose 6-phosphate (phosphorylation)
  ASL14_19525 [mtlA] is linked to D-Mannitol 1-phosphate (relation type not given)
  The complex of ASL14_19890 [ulaA] + ASL14_02805 [ulaB] is linked to L-Ascorbate 6-phosphate (relation type not given)
  The complex of ASL14_03495 [celB] group + ASL14_03500 [celA] group + ASL14_03490 [celC] group is linked to N,N'-Diacetylchitobiose 6'-phosphate/6-Phospho-beta-D-glucosyl-(1,4)-D-glucose (relation type not given)
  ASL14_03475 [ptsH]/ASL14_19495 [ptsH]/ASL14_22350 [ptsH] -> ASL14_02855 [fruA]/ASL14_10715 [fruAb]/ASL14_10720 [fruB] (phosphorylation)
  D-Glucose is linked to ASL14_11345 [crr]/ASL14_21990 [crr] (relation type not given)
  D-Mannose is linked to the complex of ASL14_08810 [manZ] + ASL14_08815 [manY] + ASL14_08825 [manXa]/ASL14_08820 [manX] (relation type not given)
  ASL14_02860 [fruK] is linked to beta-D-Fructose 1,6-bisphosphate (relation type not given)
  Maltose/D-Glucose is linked to ASL14_11345 [crr]/ASL14_21990 [crr] (relation type not given)
  Sucrose is linked to ASL14_10425 [scrA] (relation type not given)
  Arbutin/Salicin is linked to ASL14_02830 [bglF] group (relation type not given)
  Arbutin/Salicin/Cellobiose is linked to ASL14_11345 [crr]/ASL14_21990 [crr] (relation type not given)
  alpha,alpha-Trehalose is linked to the complex of ASL14_24520 [treB] + ASL14_11345 [crr]/ASL14_21990 [crr] (relation type not given)
  N-Acetylmuramate is linked to ASL14_11345 [crr]/ASL14_21990 [crr] (relation type not given)
  Mannitol is linked to ASL14_19525 [mtlA] (relation type not given)
  D-Mannose -> ASL14_12420 [manP] (phosphorylation)
  Ascorbate is linked to the complex of ASL14_19890 [ulaA] + ASL14_02805 [ulaB] (relation type not given)
  Cellobiose/Chitobiose is linked to the complex of ASL14_03495 [celB] group + ASL14_03500 [celA] group + ASL14_03490 [celC] group (relation type not given)

Genes:
  ASL14_19500: phosphoenolpyruvate-protein phosphotransferase [K08483; EC 2.7.3.9]
  ASL14_03475: phosphocarrier protein HPr [K02784]
  ASL14_19495: PTS maltose transporter subunit IIBC [K02784]
  ASL14_22350: PTS sugar transporter [K02784]
  ASL14_11345: PTS glucose transporter subunit IIA [K02777; EC 2.7.1.-]
  ASL14_21990: PTS glucose transporter subunit IIA [K02777; EC 2.7.1.-]
  ASL14_10595: PTS transporter subunit IICB [K20108; EC 2.7.1.208]
  ASL14_10425: PTS sugar transporter subunit IIA [K02810; EC 2.7.1.211]
  ASL14_02830: PTS beta-glucoside transporter subunit IIABC [K02757; EC 2.7.1.-]
  ASL14_04740: PTS beta-glucoside transporter subunit IIA [K02757; EC 2.7.1.-]
  ASL14_08740: PTS beta-glucoside transporter subunit IIABC [K02757; EC 2.7.1.-]
  ASL14_16610: PTS sugar transporter subunit IIBC [K02757; EC 2.7.1.-]
  ASL14_17110: PTS beta-glucoside transporter subunit IIABC [K02757; EC 2.7.1.-]
  ASL14_17130: PTS beta-glucoside transporter subunit IIABC [K02757; EC 2.7.1.-]
  ASL14_17865: PTS beta-glucoside transporter subunit IIABC [K02757; EC 2.7.1.-]
  ASL14_18280: PTS beta-glucoside transporter subunit IIABC [K02757; EC 2.7.1.-]
  ASL14_20390: PTS beta-glucoside transporter subunit IIABC [K02757; EC 2.7.1.-]
  ASL14_21975: PTS sugar transporter [K02757; EC 2.7.1.-]
  ASL14_24225: PTS beta-glucoside transporter subunit IIABC [K02757; EC 2.7.1.-]
  ASL14_24850: PTS beta-glucoside transporter subunit IIABC [K02757; EC 2.7.1.-]
  ASL14_24520: PTS beta-glucoside transporter subunit IIABC [K02819; EC 2.7.1.201]
  ASL14_12420: PTS mannose transporter subunit IIABC [K25814; EC 2.7.1.191]
  ASL14_19525: PTS mannitol transporter subunit IIBC [K02800; EC 2.7.1.197]
  ASL14_03490: PTS lactose transporter subunit IIA [K02759; EC 2.7.1.196, 2.7.1.205]
  ASL14_12950: PTS dihydroxyacetone transporter [K02759; EC 2.7.1.196, 2.7.1.205]
  ASL14_17830: PTS mannitol transporter subunit IIA [K02759; EC 2.7.1.196, 2.7.1.205]
  ASL14_22040: PTS mannose transporter subunit IIA [K02759; EC 2.7.1.196, 2.7.1.205]
  ASL14_03500: PTS sugar transporter subunit IIB [K02760; EC 2.7.1.196, 2.7.1.205]
  ASL14_12945: PTS sugar transporter subunit IIB [K02760; EC 2.7.1.196, 2.7.1.205]
  ASL14_17810: PTS sugar transporter subunit IIB [K02760; EC 2.7.1.196, 2.7.1.205]
  ASL14_22045: PTS sugar transporter subunit IIB [K02760; EC 2.7.1.196, 2.7.1.205]
  ASL14_03495: protein-N(pi)-phosphohistidine--sugar phosphotransferase [K02761]
  ASL14_12955: oligo-beta-mannoside permease IIC protein [K02761]
  ASL14_17825: PTS lactose transporter subunit IIC [K02761]
  ASL14_22055: PTS cellbiose transporter subunit IIC [K02761]
  ASL14_08825: PTS mannose transporter subunit IID [K02793; EC 2.7.1.191]
  ASL14_08820: PTS fructose transporter subunit IIB [K02794; EC 2.7.1.191]
  ASL14_08815: PTS mannose transporter subunit IIC [K02795]
  ASL14_08810: PTS mannose transporter subunit IID [K02796]
  ASL14_02805: PTS lactose transporter subunit IIB [K02822; EC 2.7.1.194]
  ASL14_19890: hypothetical protein [K03475]
  ASL14_02855: PTS fructose transporter subunit IIC [K02770; EC 2.7.1.202]
  ASL14_10715: PTS fructose transporter subunit IIB [K02769; EC 2.7.1.202]
  ASL14_10720: PTS galactitol transporter subunit IIB [K02768; EC 2.7.1.202]
  ASL14_02860: 1-phosphofructokinase [K00882; EC 2.7.1.56]
